Phosphatidylcholine Biosynthesis PC(18:4(6Z,9Z,12Z,15Z)/20:1(11Z)) (SMP0080696, PW081712)

Organism: Bos taurus
Category: Metabolic
Propagated by homology from PW015418

Description:
Phosphatidylcholines (PC) are a class of phospholipids that incorporate a phosphocholine headgroup into a diacylglycerol backbone. They are the most abundant phospholipid in eukaryotic cell membranes and has both structural and signalling roles. In eukaryotes, there exist two phosphatidylcholine biosynthesis pathways: the Kennedy pathway and the methylation pathway. The Kennedy pathway begins with the direct phosphorylation of free choline into phosphocholine followed by conversion into CDP-choline and subsequently phosphatidylcholine. It is the major synthesis route in animals. The methylation pathway involves the 3 successive methylations of phosphatidylethanolamine to form phosphatidylcholine. The first reaction of the Kennedy pathway involves the cytosol-localized enzyme choline/ethanolamine kinase catalyzing the conversion of choline into phosphocholine. Second, choline-phosphate cytidylyltransferase, localized to the endoplasmic reticulum membrane, catalyzes the conversion of phosphocholine to CDP-choline. Last, choline/ethanolaminephosphotransferase catalyzes phosphatidylcholine biosynthesis from CDP-choline. It requires either magnesium or manganese ions as cofactors. A parallel Kennedy pathway forms phosphatidylethanolamine from ethanolamine - the only difference being a different enzyme, ethanolamine-phosphate cytidylyltransferase, catalyzing the second step. Phosphatidylethanolamine is also synthesized from phosphatidylserine in the mitochondrial membrane by phosphatidylserine decarboxylase. Phosphatidylethanolamine funnels into the methylation pathway in which phosphatidylethanolamine N-methyltransferase (PEMT) then catalyzes three sequential N-methylation steps to convert phosphatidylethanolamine to phosphatidylcholine. PEMT uses S-adenosyl-L-methionine as a methyl donor.

Reactions and transport:
1. PS(18:4(6Z,9Z,12Z,15Z)/20:1(11Z)) => PE(18:4(6Z,9Z,12Z,15Z)/20:1(11Z)) + Carbon dioxide; catalysed by Phosphatidylserine decarboxylase proenzyme, mitochondrial (PISD)
2. Transport: PE(18:4(6Z,9Z,12Z,15Z)/20:1(11Z)) [Endoplasmic Reticulum Membrane] => PE(18:4(6Z,9Z,12Z,15Z)/20:1(11Z)) [Mitochondrial membrane]
3. Transport: PE(18:4(6Z,9Z,12Z,15Z)/20:1(11Z)) [Mitochondrial Inner Membrane] => PE(18:4(6Z,9Z,12Z,15Z)/20:1(11Z)) [Mitochondrial membrane]
4. PE(18:4(6Z,9Z,12Z,15Z)/20:1(11Z)) + S-Adenosylmethionine => S-Adenosylhomocysteine + PE-NMe(18:4(6Z,9Z,12Z,15Z)/20:1(11Z)); catalysed by Phosphatidylethanolamine N-methyltransferase (PEMT)
5. PE-NMe(18:4(6Z,9Z,12Z,15Z)/20:1(11Z)) + S-Adenosylmethionine => S-Adenosylhomocysteine + PE-NMe2(18:4(6Z,9Z,12Z,15Z)/20:1(11Z)); catalysed by Phosphatidylethanolamine N-methyltransferase (PEMT); EC 2.1.1.71
6. S-Adenosylmethionine + PE-NMe2(18:4(6Z,9Z,12Z,15Z)/20:1(11Z)) => S-Adenosylhomocysteine + PC(18:4(6Z,9Z,12Z,15Z)/20:1(11Z)); catalysed by Phosphatidylethanolamine N-methyltransferase (PEMT); EC 2.1.1.71
7. Transport: PC(18:4(6Z,9Z,12Z,15Z)/20:1(11Z)) [Endoplasmic Reticulum Membrane] => PC(18:4(6Z,9Z,12Z,15Z)/20:1(11Z)) [Mitochondrial membrane]
8. Ethanolamine + Adenosine triphosphate => Adenosine diphosphate + Hydrogen Ion + O-Phosphoethanolamine; catalysed by Choline kinase alpha (CHKA); EC 2.7.1.82
9. Cytidine triphosphate + O-Phosphoethanolamine => CDP-Ethanolamine + Pyrophosphate; catalysed by Ethanolamine-phosphate cytidylyltransferase (PCYT2); EC 2.7.7.14
10. CDP-Ethanolamine + DG(18:4(6Z,9Z,12Z,15Z)/20:1(11Z)/0:0) => Cytidine monophosphate + PE(18:4(6Z,9Z,12Z,15Z)/20:1(11Z)); catalysed by Ethanolaminephosphotransferase 1 (SELENOI)
11. Choline + Adenosine triphosphate => Adenosine diphosphate + Phosphorylcholine; catalysed by Choline kinase alpha (CHKA)
12. Cytidine triphosphate + Phosphorylcholine => CDP-Choline + Pyrophosphate; catalysed by Ethanolamine-phosphate cytidylyltransferase (PCYT2); EC 2.7.7.15
13. DG(18:4(6Z,9Z,12Z,15Z)/20:1(11Z)/0:0) + CDP-Choline => Cytidine monophosphate + Hydrogen Ion + PC(18:4(6Z,9Z,12Z,15Z)/20:1(11Z)); catalysed by Ethanolaminephosphotransferase 1 (SELENOI)

Proteins:
Phosphatidylethanolamine N-methyltransferase (PEMT, Q7YRH6); Phosphatidylserine decarboxylase proenzyme, mitochondrial (PISD, Q58DH2); Ethanolamine-phosphate cytidylyltransferase (PCYT2, Q5EA75); Choline kinase alpha (CHKA, F1MI39); Ethanolaminephosphotransferase 1 (SELENOI, Q17QM4)

Metabolites:
Adenosine diphosphate; Adenosine triphosphate; CDP-Choline; CDP-Ethanolamine; Carbon dioxide; Choline; Cytidine monophosphate; Cytidine triphosphate; DG(18:4(6Z,9Z,12Z,15Z)/20:1(11Z)/0:0); Ethanolamine; Hydrogen Ion; O-Phosphoethanolamine; PC(18:4(6Z,9Z,12Z,15Z)/20:1(11Z)); PE(18:4(6Z,9Z,12Z,15Z)/20:1(11Z)); PE-NMe(18:4(6Z,9Z,12Z,15Z)/20:1(11Z)); PE-NMe2(18:4(6Z,9Z,12Z,15Z)/20:1(11Z)); PS(18:4(6Z,9Z,12Z,15Z)/20:1(11Z)); Phosphorylcholine; Pyrophosphate; S-Adenosylhomocysteine; S-Adenosylmethionine